Path2Models BMID000000142030: Carotenoid biosynthesis
Organism: Prochlorococcus marinus (strain MIT 9515)
25 reactions and 6 genes.
The model assigns no subsystems; reactions are grouped by the KEGG pathway of their KEGG reaction, so a group may be only a fragment of its pathway. Arrows are two-way because the pipeline did not curate directions.

1. R07554, EC 1.14.13.-
   (2'S)-Deoxymyxol 2'-(2,4-di-O-methyl-alpha-L-fucoside) <-> myxol-2'-dimethyl-fucoside  (intracellular)
   Genes: P9515_RS01305

2. R07556, EC 1.14.13.-
   (2'S)-Deoxymyxol 2'-alpha-L-fucoside <-> myxol-2' fucoside  (intracellular)
   Genes: P9515_RS01305

3. carotenoid beta-end group lyase (decyclizing), EC 5.5.1.19
   lycopene <-> gamma-carotene  (intracellular)
   Genes: crtL

4. carotenoid beta-end group lyase (decyclizing), EC 5.5.1.19
   all-trans-beta-carotene <-> gamma-carotene  (intracellular)
   Genes: crtL

5. carotenoid psi-end group lyase (decyclizing), EC 5.5.1.18
   lycopene <-> delta-carotene  (intracellular)
   Genes: crtL

6. carotenoid psi-end group lyase (decyclizing), EC 5.5.1.18
   delta-carotene <-> epsilon-carotene  (intracellular)
   Genes: crtL

7. carotenoid beta-end group lyase (decyclizing), EC 5.5.1.-, 5.5.1.19
   delta-carotene <-> alpha-carotene  (intracellular)
   Genes: crtL

8. alpha-carotene,NADH:oxygen 3-oxidoreductase, EC 1.14.13.129
   H2O + NAD(+) + zeinoxanthin <-> H(+) + NADH(2-) + alpha-carotene + dioxygen  (intracellular)
   Genes: P9515_RS01305

9. beta-carotene,NADH:oxygen 3-oxidoreductase, EC 1.14.13.129
   beta-cryptoxanthin + H2O + NAD(+) <-> H(+) + NADH(2-) + dioxygen + all-trans-beta-carotene  (intracellular)
   Genes: P9515_RS01305

10. beta-cryptoxanthin,NADH:oxygen 3'-oxidoreductase, EC 1.14.13.129
   H2O + zeaxanthin + NAD(+) <-> H(+) + NADH(2-) + beta-cryptoxanthin + dioxygen  (intracellular)
   Genes: P9515_RS01305

11. echinenone,NADH:oxygen 3'-oxidoreductase, EC 1.14.13.129
   H2O + 3'-hydroxyechinenone + NAD(+) <-> H(+) + NADH(2-) + echinenone + dioxygen  (intracellular)
   Genes: P9515_RS01305

12. Neurosporene, hydrogen-donor:oxygen oxidoreductase, EC 1.3.5.6, 1.3.99.26, 1.3.99.30, 1.3.99.31
   2 H2O + lycopene + an oxidized electron acceptor <-> AH2 + dioxygen + neurosporene  (intracellular)
   Genes: zds

13. zeta-Carotene, hydrogen-donor:oxygen oxidoreductase, EC 1.3.5.6, 1.3.99.26, 1.3.99.28, 1.3.99.30, 1.3.99.31
   2 H2O + an oxidized electron acceptor + neurosporene <-> all-trans-zeta-carotene + AH2 + dioxygen  (intracellular)
   Genes: zds

14. 15-cis-phytoene:acceptor oxidoreductase, EC 1.3.5.5, 1.3.99.-, 1.3.99.28, 1.3.99.29, 1.3.99.30, 1.3.99.31
   all-trans-zeta-carotene + AH2 <-> all-trans-phytofluene + an oxidized electron acceptor  (intracellular)
   Genes: pds

15. 15-cis-phytoene:plastoquinone oxidoreductase, EC 1.3.5.5
   all-trans-phytofluene + AH2 <-> all-trans-phytoene + an oxidized electron acceptor  (intracellular)
   Genes: pds

16. prephytoene diphosphate:geranylgeranyl-diphosphate geranylgeranyltransferase, EC 2.5.1.32, 2.5.1.99
   diphosphate(3-) + all-trans-phytoene <-> (1R,2R,3R)-prephytoene diphosphate  (intracellular)
   Genes: P9515_RS00835

17. prephytoene diphosphate:geranylgeranyl-diphosphate geranylgeranyltransferase, EC 2.5.1.32
   diphosphate(3-) + 15-cis-phytoene <-> (1R,2R,3R)-prephytoene diphosphate  (intracellular)
   Genes: P9515_RS00835

18. Geranylgeranyl-diphosphate:geranylgeranyl-diphosphate geranylgeranyltransferase, EC 2.5.1.32, 2.5.1.99
   2 Geranylgeranyl diphosphate <-> diphosphate(3-) + (1R,2R,3R)-prephytoene diphosphate  (intracellular)
   Genes: P9515_RS00835

19. carotenoid beta-end group lyase (decyclizing), EC 5.5.1.-, 5.5.1.19
   neurosporene <-> beta-zeacarotene  (intracellular)
   Genes: crtL

20. carotenoid beta-end group lyase (decyclizing), EC 5.5.1.19
   beta-zeacarotene <-> 7,8-Dihydro-beta-carotene  (intracellular)
   Genes: crtL

21. 9,9'-dicis-zeta-carotene:quinone oxidoreductase, EC 1.3.5.6
   a quinone + 9,9'-di-cis-zeta-carotene <-> a quinol + 7,9,9'-tri-cis-neurosporene  (intracellular)
   Genes: zds

22. 7,9,9'-tricis-neurosporene:quinone oxidoreductase, EC 1.3.5.6
   a quinone + 7,9,9'-tri-cis-neurosporene <-> 7,7',9,9'-tetra-cis-lycopene + a quinol  (intracellular)
   Genes: zds

23. 7,9,7',9'-tetracis-lycopene cis-trans-isomerase, EC 5.2.1.13
   lycopene <-> 7,7',9,9'-tetra-cis-lycopene  (intracellular)
   Genes: crtH

24. 15-cis-phytoene:plastoquinone oxidoreductase, EC 1.3.5.5
   15-cis-phytoene + Plastoquinone <-> 15,9'-di-cis-phytofluene + Plastoquinol  (intracellular)
   Genes: pds

25. 15,9'-dicis-phytofluene:plastoquinone oxidoreductase, EC 1.3.5.5
   9,9',15-tri-cis-zeta-carotene + Plastoquinol <-> 15,9'-di-cis-phytofluene + Plastoquinone  (intracellular)
   Genes: pds